Aromatic Compound degradation in an organism or community that the file does not name
Subsystem of SRR9205781.asm1 (Gibbons-Lab/2021_microbiome_course_data), a genome-scale metabolic model of an organism or community that the file does not name. It holds 7 reactions and 4 genes.
The model file names no subsystems; reactions are grouped by the subsystem or pathway that their identifiers have in BiGG, VMH, KEGG or MetaCyc, so a group may be only a fragment of its pathway.

1. Benzoate CoA ligase, EC 6.2.1.25
   ATP + Benzoate + Coenzyme A + 4 H+ → AMP + Benzoyl-CoA + Diphosphate  (cytosol)
   Genes: k141_74_55

2. Benzoylsuccinyl-CoA thiolase
   Coenzyme A + 4 H+ + O-Succinylbenzoyl-CoA ⇌ Benzoyl-CoA + Succinyl-CoA  (cytosol)

3. Succinyl:benzoate CoA transferase
   Benzoate + 4 H+ + Succinyl-CoA ⇌ Benzoyl-CoA + Succinate  (cytosol)
   Genes: k141_80_79

4. Succinyl:4-hydroxybenzoate CoA transferase
   4-Hydroxybenzoate + Succinyl-CoA ⇌ 4 hydroxybenoyl CoA + Succinate  (cytosol)
   Genes: k141_80_79

5. 4-hydroxybenzoate--coenzyme A ligase, EC 6.2.1.27
   4-Hydroxybenzoate + ATP + Coenzyme A → 4 hydroxybenoyl CoA + AMP + Diphosphate  (cytosol)
   Genes: k141_74_55

6. Benzylsuccinate synthase, EC 4.1.99.11
   Fumarate + Toluene ⇌ Benzylsuccinate  (cytosol)
   Genes: k141_99_18

7. 2-[hydroxy(phenyl)methyl]-succinyl-CoA dehydrogenase
   (Hydroxymethylphenyl)succinyl-CoA + Nicotinamide adenine dinucleotide ⇌ H+ + Nicotinamide adenine dinucleotide - reduced + O-Succinylbenzoyl-CoA  (cytosol)
   Genes: k141_79_25

Genes: k141_74_55, k141_99_18, k141_79_25, k141_80_79